699036.5.PATRIC.KEGGprot.bhi (csbl/cdifficile_diet_interactions): Nitrogen metabolism
Organism: an organism or community that the file does not name
7 reactions and 17 genes.
The model file names no subsystems; reactions are grouped by the subsystem or pathway that their identifiers have in BiGG, VMH, KEGG or MetaCyc, so a group may be only a fragment of its pathway.
The model names genes by KEGG entries, such as amij:EQM06_11510. These are probably homologs, not this organism's own genes.

1. ethylnitronate:oxygen 2-oxidoreductase (nitrite-forming) (rxn14250_c), EC 1.13.12.16
   Ethylnitronate + FMNH2 + O2 + H+ ⇌ FMN + Acetaldehyde + Nitrite + H2O  (cytosol)
   Genes: amij:EQM06_11510 or pdc:CDIF630_02349

2. ammonium-hydroxide:NADP+ oxidoreductase (rxn14028_c), EC 1.7.1.4
   3 NADH + 4 H+ + Nitrite → NH4OH + H2O + 3 NAD  (cytosol)
   Genes: ctc:CTC_02521 or cia:BEN51_09555 or cbj:H04402_01403 or fva:FV113G1_06790

3. Ferredoxin--Nitrite Reductase (rxn32447_c), EC 1.7.7.1
   7 H+ + Nitrite + 6 Reducedferredoxin ⇌ 2 H2O + NH3 + 6 Oxidizedferredoxin  (cytosol)
   Genes: cdf:CD630_24310

4. reduced ferredoxin:dinitrogen oxidoreductase (ATP-hydrolysing) (rxn06874_c), EC 1.18.6.1
   N2 + 16 H2O + 16 ATP + 8 Reducedferredoxin ⇌ H2 + 16 ADP + 16 Phosphate + 2 NH3 + 6 H+ + 8 Oxidizedferredoxin  (cytosol)
   Genes: mzi:HWN40_01995 or tsg:HLK68_07465

5. ATP:carbamate phosphotransferase (rxn01016_c), EC 2.7.2.2
   Carbamate + ATP ⇌ ADP + Carbamoylphosphate  (cytosol)
   Genes: haxi:HAALTHF_04080n or cdf:CD630_35910 or cdf:CD630_35900 or cdf:CD630_35890 or cdf:CD630_35880

6. Hydroxylamine Reductase (Nadh) (rxn27936_c), EC 1.7.1.10, 1.7.99.1
   Hydroxylamine + NADH + 2 H+ → H2O + NAD + NH3  (cytosol)
   Genes: cdf:CD630_21680

7. Nitrile aminohydrolase (rxn00388_c), EC 3.5.5.1, 3.5.5.2, 3.5.5.5
   R-CN + 2 H2O ⇌ NH3 + Carboxylic acid  (cytosol)
   Genes: lrs:PX52LOC_04805 or cdf:CD630_28420